# Glycine, serine and threonine metabolism - Listeria monocytogenes Lm60 (serotype 1/2a)
KEGG pathway lmom00260
Organism: Listeria monocytogenes Lm60 (serotype 1/2a) (Prokaryotes > Bacteria > Bacilli > Listeria)
Projected from a reference pathway through KEGG orthologs, so not all of it need apply to this organism.
Class: Metabolism > Amino acid metabolism

Serine is derived from 3-phospho-D-glycerate, an intermediate of glycolysis, and glycine is derived from serine. Threonine is an essential amino acid, which animals cannot synthesize. In bacteria and plants, threonine is derived from aspartate.

Threonine biosynthesis, aspartate => homoserine => threonine (module M00018, complete in this genome):
1) L-Aspartate => 4-Phospho-L-aspartate. ATP + L-Aspartate <=> ADP + 4-Phospho-L-aspartate (R00480, EC 2.7.2.4). Catalysed by aspartate kinase: IJ09_02825, IJ09_04160, IJ09_12940.
2) 4-Phospho-L-aspartate => L-Aspartate 4-semialdehyde. L-Aspartate 4-semialdehyde + Orthophosphate + NADP+ <=> 4-Phospho-L-aspartate + NADPH + H+ (R02291, EC 1.2.1.11). Catalysed by aspartate-semialdehyde dehydrogenase: IJ09_02820.
3) L-Aspartate 4-semialdehyde <=> L-Homoserine. L-Homoserine + NAD+ <=> L-Aspartate 4-semialdehyde + NADH + H+ (R01773, EC 1.1.1.3). Catalysed by homoserine dehydrogenase: IJ09_12065. Alternatively: L-Homoserine + NADP+ <=> L-Aspartate 4-semialdehyde + NADPH + H+ (R01775, EC 1.1.1.3). Catalysed by homoserine dehydrogenase: IJ09_12065.
4) L-Homoserine => O-Phospho-L-homoserine. ATP + L-Homoserine <=> ADP + O-Phospho-L-homoserine (R01771, EC 2.7.1.39). Catalysed by homoserine kinase: IJ09_12075.
5) O-Phospho-L-homoserine => L-Threonine. O-Phospho-L-homoserine + H2O <=> L-Threonine + Orthophosphate (R01466, EC 4.2.3.1). Catalysed by threonine synthase: IJ09_12070.

Glycine cleavage system (module M00621, complete in this genome):
1) Glycine + Lipoylprotein <=> [Protein]-S8-aminomethyldihydrolipoyllysine + CO2 (R03425, EC 1.4.4.2). Catalysed by glycine cleavage system P protein (glycine dehydrogenase) subunit 1: IJ09_03265; glycine cleavage system P protein (glycine dehydrogenase) subunit 2: IJ09_03260.
2) [Protein]-S8-aminomethyldihydrolipoyllysine + Tetrahydrofolate <=> Dihydrolipoylprotein + 5,10-Methylenetetrahydrofolate + Ammonia (R04125, EC 2.1.2.10). Catalysed by glycine cleavage system T protein (aminomethyltransferase): IJ09_03270.
3) Dihydrolipoylprotein => Lipoylprotein. Dihydrolipoylprotein + NAD+ <=> Lipoylprotein + NADH + H+ (R03815, EC 1.8.1.4). Catalysed by dihydrolipoyl dehydrogenase: IJ09_03155, IJ09_05015.
4) From the substrate of step 2: Glycine + Tetrahydrofolate => Ammonia + 5,10-Methylenetetrahydrofolate. Glycine + Tetrahydrofolate + NAD+ <=> 5,10-Methylenetetrahydrofolate + Ammonia + CO2 + NADH + H+ (R01221, EC 1.4.1.27). Catalysed by glycine cleavage system P protein (glycine dehydrogenase) subunit 1: IJ09_03265; glycine cleavage system P protein (glycine dehydrogenase) subunit 2: IJ09_03260; dihydrolipoyl dehydrogenase: IJ09_03155, IJ09_05015; glycine cleavage system T protein (aminomethyltransferase): IJ09_03270; glycine cleavage system H protein: IJ09_12685.

Serine biosynthesis, glycerate-3P => serine (module M00020, partly present):
1) 3-Phospho-D-glycerate <=> 3-Phosphonooxypyruvate. 3-Phospho-D-glycerate + NAD+ <=> 3-Phosphonooxypyruvate + NADH + H+ (R01513, EC 1.1.1.95). Catalysed by D-3-phosphoglycerate dehydrogenase / 2-oxoglutarate reductase: IJ09_10575.
2) 3-Phosphonooxypyruvate <=> O-Phospho-L-serine. O-Phospho-L-serine + 2-Oxoglutarate <=> 3-Phosphonooxypyruvate + L-Glutamate (R04173, EC 2.6.1.52). Catalysed by phosphoserine aminotransferase: IJ09_10570.
3) O-Phospho-L-serine => L-Serine. Reaction R00582. No gene is listed for this step.

Further reactions:
* Glycine <=> L-Serine. 5,10-Methylenetetrahydrofolate + Glycine + H2O <=> Tetrahydrofolate + L-Serine (R00945, EC 2.1.2.1). Catalysed by glycine hydroxymethyltransferase: IJ09_12105.
* L-Serine => Pyruvate. L-Serine <=> Pyruvate + Ammonia (R00220, EC 4.3.1.17, 4.3.1.19). Catalysed by L-serine dehydratase: IJ09_00765, IJ09_00770; threonine dehydratase: IJ09_15260.
* L-Threonine => 2-Oxobutanoate. L-Threonine <=> 2-Oxobutanoate + Ammonia (R00996, EC 4.3.1.19). Catalysed by threonine dehydratase: IJ09_15260.
* L-Serine => L-Tryptophan. L-Serine + Indoleglycerol phosphate <=> L-Tryptophan + D-Glyceraldehyde 3-phosphate + H2O (R02722, EC 4.2.1.20). Catalysed by tryptophan synthase alpha chain: IJ09_01845; tryptophan synthase beta chain: IJ09_01840.
* D-Glycerate => 2-Phospho-D-glycerate. D-Glycerate + ATP <=> 2-Phospho-D-glycerate + ADP (R08572, EC 2.7.1.165). Catalysed by glycerate 2-kinase: IJ09_10535, IJ09_11025.
* 2-Phospho-D-glycerate <=> 3-Phospho-D-glycerate (R01518, EC 5.4.2.11, 5.4.2.12). Catalysed by 2,3-bisphosphoglycerate-dependent phosphoglycerate mutase: gpmA (IJ09_13885); 2,3-bisphosphoglycerate-independent phosphoglycerate mutase: IJ09_12530.

Modules complete in this genome:
* Threonine biosynthesis, aspartate => homoserine => threonine (M00018)
* Glycine cleavage system (M00621)
